Pathway: Ribosome biogenesis in eukaryotes - Mycobacterium tuberculosis RGTB327
KEGG pathway mtg03008
Organism: Mycobacterium tuberculosis RGTB327 (Prokaryotes > Bacteria > Actinomycetota > Mycobacterium)
Derived from the reference map by orthology, which does not show that the pathway is active here.
Class: Genetic Information Processing > Translation

Ribosomes are the cellular factories responsible for making proteins. In eukaryotes, ribosome biogenesis involves the production and correct assembly of four rRNAs and about 80 ribosomal proteins. It requires hundreds of factors not present in the mature particle. In the absence of these proteins, ribosome biogenesis is stalled and cell growth is terminated even under optimal growth conditions. The primary pre-rRNA transcript is assembled into the 90S pre-ribosome, which contains both 40S and 60S assembly factors. Within this complex, the pre-rRNA is cleaved. pre-60S ribosomes are subjected to several sequential processing steps in the nucleoplasm involving numerous assembly intermediates before it is exported to the cytoplasm and matured into the 60S ribosomal subunit. The pre-40S ribosome is matured to the small ribosomal subunit in the cytoplasm by cleavage.

## Genes
* rnc (MRGA327_17965): ribonuclease III [K03685; EC 3.1.26.3]
* MRGA327_15485: oligoribonuclease [K13288; EC 3.1.-.-]
